Fructose and mannose metabolism in Lachnobacterium bovis C6A12
Subsystem of AGORA2 Lachnobacterium bovis C6A12, a genome-scale metabolic model of Lachnobacterium bovis C6A12, version 2.01. It holds 4 reactions and 4 genes.
Reactions are grouped by the subsystem they have in other AGORA2 strains.

1. D-Fructose 1-Phosphate D-Glyceraldehyde-3-Phosphate-Lyase (FBA2), EC 4.1.2.13
   D-Fructose 1-phosphate <-> Dihydroxyacetone phosphate + D-Glyceraldehyde  (cytoplasm)
   Genes: T535_RS0103910

2. Hexokinase (D-Fructose:ATP) (HEX7), EC 2.7.1.1, 2.7.1.4
   ATP + D-Fructose -> ADP + D-Fructose 6-phosphate + H+  (cytoplasm)
   Genes: T535_RS0105750

3. Mannose-6-Phosphate Isomerase (MAN6PI), EC 5.3.1.8
   D-Mannose 6-phosphate <-> D-Fructose 6-phosphate  (cytoplasm)
   Genes: T535_RS0105475

4. Alpha-galactosidase (EC 3.2.1.22) (MANA4)
   H2O + mannotriose (beta-1,4) <-> D-Galactose + Melibiose  (cytoplasm)
   Genes: T535_RS0104330